Peptidoglycan biosynthesis in Dehalococcoidia bacterium UBA2158
Subsystem of 1948480.0 (lanl/friendlyNets), a genome-scale metabolic model of Dehalococcoidia bacterium UBA2158. It holds 7 reactions and 5 genes.
The model file names no subsystems; reactions are grouped by the subsystem or pathway that their identifiers have in BiGG, VMH, KEGG or MetaCyc, so a group may be only a fragment of its pathway.

- Ala-Ala + UDP-N-acetylmuramoyl-L-alanyl-gamma-D-glutamyl-L-lysine + ATP -> ADP + Phosphate + H+ + UDPMurAc(oyl-L-Ala-D-gamma-Glu-L-Lys-D-Ala-D-Ala) in the cytosol. UDP-N-acetylmuramoyl-L-alanyl-D-glutamyl-L-lysine:alanyl-D-alanine (EC 6.3.2.10), encoded by MCZ7578675.1.
- Undecaprenylphosphate + UDPMurAc(oyl-L-Ala-D-gamma-Glu-L-Lys-D-Ala-D-Ala) <-> MurAc(oyl-L-Ala-D-gamma-Glu-L-Lys-D-Ala-D-Ala)-diphospho- undecaprenol + UMP in the cytosol. UDPMurAc(oyl-L-Ala-D-gamma-Glu-L-Lys-D-Ala-D-Ala):undecaprenyl-phosphate phospho-N-acetylmuramoyl-pentapeptide-transferase (EC 2.7.8.13), encoded by MCZ7578674.1.
- UDP-N-acetylmuramoyl-L-alanyl-D-glutamyl-6-carboxy-L-lysyl-D-alanyl- D-alanine + Undecaprenylphosphate <-> UMP + Undecaprenyl-diphospho-N-acetylmuramoyl-L-alanyl-D-glutamyl-meso-2-6-diaminopimeloyl-D-alanyl-D-alanine in the cytosol. UDP-N-acetylmuramoyl-L-alanyl-gamma-D-glutamyl-meso-2,6-diaminopimeloyl-D-alanyl-D-alanine:undecaprenyl-phosphate phospho-N-acetylmuramoyl-pentapeptide-transferase (EC 2.7.8.13), encoded by MCZ7578674.1.
- UDP-N-acetylglucosamine + Undecaprenyl-diphospho-N-acetylmuramoyl-L-alanyl-D-glutamyl-meso-2-6-diaminopimeloyl-D-alanyl-D-alanine <-> UDP + Undecaprenyl-diphospho-N-acetylmuramoyl--N-acetylglucosamine-L-ala-D-glu-meso-2-6-diaminopimeloyl-D-ala-D-ala in the cytosol. UDP-N-acetyl-D-glucosamine:undecaprenyl-diphospho-N-acetylmuramoyl-L-alanyl-gamma-D-glutamyl-meso-2,6-diaminopimeloyl-D-alanyl-D-alanine 4-beta-N-acetylglucosaminlytransferase (EC 2.4.1.227), encoded by MCZ7578671.1.
- UDP-N-acetylglucosamine + MurAc(oyl-L-Ala-D-gamma-Glu-L-Lys-D-Ala-D-Ala)-diphospho- undecaprenol <-> UDP + Undecaprenyl-diphospho-N-acetylmuramoyl-(N-acetylglucosamine)-L-alanyl-gamma-D-glutamyl-L-lysyl-D-alanyl-D-alanine in the cytosol. UDP-N-acetyl-D-glucosamine:N-acetyl-alpha-D-muramyl(oyl-L-Ala-gamma-D-Glu-L-Lys-D-Ala-D-Ala)-diphosphoundecaprenol 4-beta-N-acetylglucosaminlytransferase (EC 2.4.1.227), encoded by MCZ7578671.1.
- Undecaprenyl-diphospho-N-acetylmuramoyl-(N-acetylglucosamine)-L-alanyl-gamma-D-glutamyl-L-lysyl-D-alanyl-D-alanine + ATP + NH3 -> Undecaprenyl-diphospho-N-acetylmuramoyl-(N-acetylglucosamine)-L-alanyl-D-isoglutaminyl-L-lysyl-D-alanyl-D-alanine + ADP + Phosphate + H+ in the cytosol. Undecaprenyl-diphospho-N-acetylmuramoyl-(N-acetylglucosamine)-L-alanyl-gamma-D-glutamyl-L-lysyl-D-alanyl-D-alanine:ammonia ligase (ADP-forming) (EC 6.3.5.-), encoded by MCZ7576950.1.
- H2O + Bactoprenyl diphosphate -> Phosphate + 2 H+ + Undecaprenylphosphate in the cytosol. Undecaprenyl-diphosphate phosphohydrolase (EC 3.6.1.27), encoded by MCZ7578733.1.

Genes: MCZ7578671.1, MCZ7578674.1, MCZ7576950.1, MCZ7578675.1, MCZ7578733.1